Glycerolipid metabolism in Porphyromonas gingivalis
Subsystem of 837.83 (emmamglass/PATHGENN), a genome-scale metabolic model of Porphyromonas gingivalis. It holds 5 reactions and 5 genes.
The model file names no subsystems; reactions are grouped by the subsystem or pathway that their identifiers have in BiGG, VMH, KEGG or MetaCyc, so a group may be only a fragment of its pathway.
Gene identifiers with a prefix, such as pswu:SY83_20815, appear to be sequence matches in KEGG and can belong to other species.

reaction | equation | compartment | EC | gene rule | PMID
rxn06850_c: Phosphatidylglycerol:Membrane-Derived-Oligosaccharide-D-Glucose Glycerophosphotransferase | Diglucosyl-diacylglycerol + Phosphatidylglycerol <-> Glycerophosphoglycoglycerolipid + 1,2-Diacyl-sn-glycerol | cytosol | 2.7.8.20 | pswu:SY83_20815 or pana:BBH88_17135 | -
rxn06139_c: ATP:1,2-diacylglycerol 3-phosphotransferase | ATP + 1,2-Diacyl-sn-glycerol <-> ADP + H+ + 1,2-diacyl-sn-glycerol 3-phosphate | cytosol | 2.7.1.107 | pcre:NCTC12858_00586 | -
rxn15536_c: Diacylglycerol Acylhydrolase | H2O + 1,2-Diacyl-sn-glycerol <-> Glyceride + Carboxylic acid + H+ | cytosol | 3.1.1.3, 3.1.1.79 | hmi:soil367_10020 | -
rxn15315_c: Triacylglycerol acylhydrolase | Triglyceride + H2O <-> 1,2-Diacyl-sn-glycerol + H+ + Fatty acid | cytosol | 3.1.1.3 | hmi:soil367_10020 | -
rxn15469_c: Digalactosyl-diacylglycerol galactohydrolase | 2,3-Di-O-acyl-1-O-(6-O-alpha-D-galactosyl-beta-D-galactosyl)-D- glycerol + H2O <-> MGDG + alpha-D-Galactose | cytosol | 3.2.1.22 | pgi:PG_0085 | -